Sphingolipid metabolism in Anaerotruncus colihominis (metagenomic species pangenome msp_0522)
Subsystem of Gut microbiome atlas model msp_0522, a genome-scale metabolic model of Anaerotruncus colihominis (metagenomic species pangenome msp_0522). It holds 4 reactions.
The model file names no subsystems; reactions are grouped by the subsystem or pathway that their identifiers have in BiGG, VMH, KEGG or MetaCyc, so a group may be only a fragment of its pathway.

- H2O + LacCer → beta D-Galactose + Glucocerebroside in the cytosol. beta-D-Galactosyl-1,4-beta-D-glucosylceramide galactohydrolase (EC 3.2.1.23), no gene assigned.
- H2O + Sulfatide → Sulfate + H+ + Cerebroside in the cytosol. Sulfatide sulfohydrolase (EC 3.1.6.1, 3.1.6.8), no gene assigned.
- H2O + LacCer → Galactose + Glucocerebroside in the cytosol. beta-D-Galactosyl-1,4-beta-D-glucosylceramide galactohydrolase (EC 3.2.1.23), no gene assigned.
- H2O + Digalactosylceramide → Galactose + Cerebroside in the cytosol. Digalactosylceramide galactohydrolase (EC 3.2.1.22), no gene assigned.